# Cardiolipin Biosynthesis CL(14:0/14:0/14:1(9Z)/22:1(13Z)) (SMP0096192, PW097215)

Organism: Drosophila melanogaster
Category: Metabolite Pathway / Metabolic

## Summary
Cardiolipin (CL) is an important component of the inner mitochondrial membrane where it constitutes about 20% of the total lipid composition. It is essential for the optimal function of numerous enzymes that are involved in mitochondrial energy metabolism (Wikipedia). Cardiolipin biosynthesis occurs mainly in the mitochondria, but there also exists an alternative synthesis route for CDP-diacylglycerol that takes place in the endoplasmic reticulum. This second route may supplement this pathway. All membrane-localized enzymes are coloured dark green in the image. First, dihydroxyacetone phosphate (or glycerone phosphate) from glycolysis is used by the cytosolic enzyme glycerol-3-phosphate dehydrogenase [NAD(+)] to synthesize sn-glycerol 3-phosphate. Second, the mitochondrial outer membrane enzyme glycerol-3-phosphate acyltransferase esterifies an acyl-group to the sn-1 position of sn-glycerol 3-phosphate to form 1-acyl-sn-glycerol 3-phosphate (lysophosphatidic acid or LPA). Third, the enzyme 1-acyl-sn-glycerol-3-phosphate acyltransferase converts LPA into phosphatidic acid (PA or 1,2-diacyl-sn-glycerol 3-phosphate) by esterifying an acyl-group to the sn-2 position of the glycerol backbone. PA is then transferred to the inner mitochondrial membrane to continue cardiolipin synthesis. Fourth, magnesium-dependent phosphatidate cytidylyltransferase catalyzes the conversion of PA into CDP-diacylglycerol. Fifth, CDP-diacylglycerol--glycerol-3-phosphate 3-phosphatidyltransferase synthesizes phosphatidylglycerophosphate (PGP). Sixth, phosphatidylglycerophosphatase and protein-tyrosine phosphatase dephosphorylates PGP to form phosphatidylglycerol (PG). Last, cardiolipin synthase catalyzes the synthesis of cardiolipin by transferring a phosphatidyl group from a second CDP-diacylglycerol to PG. It requires a divalent metal cation cofactor.

## Proteins
Phosphatidate cytidylyltransferase (CdsA-RA, B6IDT4); BcDNA.GH07066 (mino, Q9Y137); 1-acyl-sn-glycerol-3-phosphate acyltransferase (Agpat1, Q9VYJ4); Glycerol-3-phosphate dehydrogenase [NAD(+)], cytoplasmic (Gpdh, Q9VML0); CDP-diacylglycerol--glycerol-3-phosphate 3-phosphatidyltransferase (PL D, Q9VE36); Phosphatidylglycerophosphatase and protein-tyrosine phosphatase 1 (PTPMT1, Q9VCI6); Probable cardiolipin synthase (CMP-forming) (CLS, Q9VBN4)

## Metabolites
CDP-DG(14:0/14:0); CDP-DG(14:1(9Z)/22:1(13Z)); CL(14:0/14:0/14:1(9Z)/22:1(13Z)); Coenzyme A; Cytidine monophosphate; Cytidine triphosphate; Dihydroxyacetone phosphate; Glycerol 3-phosphate; Hydrogen Ion; LPA(14:0/0:0); NAD; NADH; PA(14:0/14:0); PG(14:0/14:0); PGP(14:0/14:0); Phosphate; Pyrophosphate; Tetradecanoyl-CoA; Water

## Reactions and transport
1. NADH + Dihydroxyacetone phosphate + Hydrogen Ion => NAD + Glycerol 3-phosphate; enzyme: Glycerol-3-phosphate dehydrogenase [NAD(+)], cytoplasmic (Gpdh)
2. Tetradecanoyl-CoA + Glycerol 3-phosphate => Coenzyme A + LPA(14:0/0:0); enzyme: BcDNA.GH07066 (mino)
3. LPA(14:0/0:0) + Tetradecanoyl-CoA => Coenzyme A + PA(14:0/14:0); enzyme: 1-acyl-sn-glycerol-3-phosphate acyltransferase (Agpat1)
4. Transport: PA(14:0/14:0) [Mitochondrial Outer Membrane] => PA(14:0/14:0) [Mitochondrial Inner Membrane]
5. PA(14:0/14:0) + Cytidine triphosphate => CDP-DG(14:0/14:0) + Pyrophosphate; enzyme: Phosphatidate cytidylyltransferase (CdsA-RA); EC 2.7.7.41
6. CDP-DG(14:0/14:0) + Glycerol 3-phosphate => Cytidine monophosphate + PGP(14:0/14:0); enzyme: CDP-diacylglycerol--glycerol-3-phosphate 3-phosphatidyltransferase (PL D); EC 2.7.8.5
7. Water + PGP(14:0/14:0) => PG(14:0/14:0) + Phosphate; enzyme: Phosphatidylglycerophosphatase and protein-tyrosine phosphatase 1 (PTPMT1)
8. PG(14:0/14:0) + CDP-DG(14:1(9Z)/22:1(13Z)) => Cytidine monophosphate + CL(14:0/14:0/14:1(9Z)/22:1(13Z)); enzyme: Probable cardiolipin synthase (CMP-forming) (CLS)

## Linked pathways
Glycolysis via Dihydroxyacetone phosphate

## References
PMID 21676256, PMID 22409430, PMID 21985965, PMID 10731132, PMID 12537568, PMID 12537572